One subsystem of model_red (coltonlloyd/OptAux), a genome-scale metabolic model of Escherichia coli str. K-12 substr. MG1655: 9 reactions and 8 genes.

- O2 + H2O + Aminoacetone => Hydrogen peroxide + Methylglyoxal + Ammonium in the cytosol. Aminoacetone:oxygen oxidoreductase(deaminating)(flavin-containing) (EC 1.4.3.21, 1.4.3.4, 1.4.3.6), no gene assigned.
- NADPH + H+ + Methylglyoxal => Acetol + NADP+ in the cytosol. Aldose reductase (methylglyoxal) (EC 1.1.1, 1.1.1.-), encoded by dkgA or dkgB or yeaE or gpr.
- H2O + Methylglyoxal => D-Lactate + H+ in the cytosol. Glyoxalase III (EC 4.2.1.130), no gene assigned.
- NADH + Methylglyoxal + H+ => NAD+ + D-Lactaldehyde in the cytosol. D-Lactaldehyde:NAD+ 1-oxidoreductase (EC 1.1.1.78, 1.1.1.79), encoded by gldA.
- D-Lactaldehyde + NADH + H+ <=> (R)-Propane-1,2-diol + NAD+ in the cytosol. Lacaldehyde reductase (R-propane-1,2-diol forming) (EC 1.1.1.77), no gene assigned.
- NADPH + Methylglyoxal + H+ => NADP+ + L-Lactaldehyde in the cytosol. L-Lactaldehyde:NADP+ 1-oxidoreductase (EC 1.1.1.283, 1.2.1.49), no gene assigned.
- Reduced glutathione + Methylglyoxal => (R)-S-Lactoylglutathione in the cytosol. Lactoylglutathione lyase (EC 4.4.1.5), encoded by gloA.
- (R)-S-Lactoylglutathione + H2O => Reduced glutathione + D-Lactate + H+ in the cytosol. Hydroxyacylglutathione hydrolase (EC 3.1.2.6), encoded by gloB.
- Dihydroxyacetone phosphate => Phosphate + Methylglyoxal in the cytosol. Methylglyoxal synthase (EC 4.2.3.3), encoded by mgsA.

Subsystem: Methylglyoxal Metabolism